One subsystem of 1812935.7 (emmamglass/ProbioticsAndWomensHealth), a genome-scale metabolic model of Enterobacter roggenkampii: 9 reactions and 16 genes.
The model file names no subsystems; reactions are grouped by the subsystem or pathway that their identifiers have in BiGG, VMH, KEGG or MetaCyc, so a group may be only a fragment of its pathway.
The model names genes by KEGG entries, such as ern:BFV67_21090. These are probably homologs, not this organism's own genes.

reaction | equation | compartment | EC | gene rule | PMID
trans-2-Methyl-5-isopropylhexa-2,5-dienoyl-CoA hydro-lyase | trans-2-Methyl-5-isopropylhexa-2,5-dienoyl-CoA + H2O <=> 3-Hydroxy-2,6-dimethyl-5-methylene-heptanoyl-CoA | cytosol | 4.2.1.17 | ern:BFV67_21090 or ern:BFV67_15595 or ern:BFV67_09850 | -
cis-2-Methyl-5-isopropylhexa-2,5-dienoyl-CoA hydro-lyase | cis-2-Methyl-5-isopropylhexa-2,5-dienoyl-CoA + H2O <=> 3-Hydroxy-2,6-dimethyl-5-methylene-heptanoyl-CoA | cytosol | 4.2.1.17 | ern:BFV67_21090 or ern:BFV67_15595 or ern:BFV67_09850 | -
limonene,NADPH:oxygen oxidoreductase | (+)-Limonene + NADPH + O2 + H+ => Limonene oxide + H2O + NADP | cytosol | 1.14.13.107 | pdx:Psed_2538 or gta:BCM27_22070 or rha:RHA1_ro11046 or sesp:BN6_21310 | -
(S)-limonene,NADH:oxygen oxidoreductase | Limonene + NADH + O2 + H+ => (4S)-Limonene-1,2-epoxide + H2O + NAD | cytosol | 1.14.13.107 | pdx:Psed_2538 or gta:BCM27_22070 or rha:RHA1_ro11046 or sesp:BN6_21310 | -
Limonene 1,2-Monooxygenase | NADH + O2 + H+ + (+)-Limonene => H2O + NAD + Limonene oxide | cytosol | 1.14.13.107 | pdx:Psed_2538 or gta:BCM27_22070 or rha:RHA1_ro11046 or sesp:BN6_21310 | -
(S)-limonene,NADPH:oxygen oxidoreductase | NADPH + O2 + H+ + Limonene => H2O + NADP + (4S)-Limonene-1,2-epoxide | cytosol | 1.14.13.107 | pdx:Psed_2538 or gta:BCM27_22070 or rha:RHA1_ro11046 or sesp:BN6_21310 | -
4-isopropenyl-7-methyloxepan-2-one lactonohydrolase | (4S,7R)-4-Isopropenyl-7-methyl-2-oxo-oxepanone + H2O => (3S)-6-Hydroxy-3-isopropenyl-heptanoate + H+ | cytosol | 3.1.1.83 | kphy:AOZ06_24390 or mgk:FSB76_22210 or lmoi:VV02_08280 or gsn:YC6258_00636 or lmoi:VV02_16325 or zal:AZF00_12560 | -
Perillyl-alcohol:NAD+ oxidoreductase | Perillyl alcohol + NAD <=> Perillaldehyde + NADH + H+ | cytosol | 1.1.1.144 | ag:AAC25032 | -
Aldehyde:NAD+ oxidoreductase | H2O + NAD + Perillaldehyde <=> Perillic acid + NADH + 2 H+ | cytosol | 1.2.1.3 | sld:T261_0279 or ern:BFV67_02710 | -

Genes: ern:BFV67_21090, ern:BFV67_15595, ern:BFV67_09850, pdx:Psed_2538, gta:BCM27_22070, rha:RHA1_ro11046, sesp:BN6_21310, kphy:AOZ06_24390, mgk:FSB76_22210, lmoi:VV02_08280, gsn:YC6258_00636, lmoi:VV02_16325, zal:AZF00_12560, ag:AAC25032, sld:T261_0279, ern:BFV67_02710

Subsystem: Limonene and pinene degradation